1009464.3 (emmamglass/PATHGENN): Valine, leucine and isoleucine degradation
Organism: Gardnerella vaginalis HMP9231
4 reactions and 3 genes.
The model file names no subsystems; reactions are grouped by the subsystem or pathway that their identifiers have in BiGG, VMH, KEGG or MetaCyc, so a group may be only a fragment of its pathway.
Identifiers like gvh:HMPREF9231_0841 are KEGG genes, often of other species, which seem to stand in for this genome's matching genes.

reaction | equation | compartment | EC | gene rule | PMID
rxn38055_c: Valine Transaminase | 2-Oxoglutarate + L-Valine <=> 3-Methyl-2-oxobutanoate + L-Glutamate | cytosol | 2.6.1.42, 2.6.1.6 | gvh:HMPREF9231_0841 | -
rxn38053_c: Isoleucine Transaminase | L-Isoleucine + 2-Oxoglutarate <=> 3MOP + L-Glutamate | cytosol | 2.6.1.42 | gvh:HMPREF9231_0841 | -
rxn38054_c: BRANCHED-CHAINAMINOTRANSFERLEU-RXN | L-Leucine + 2-Oxoglutarate <=> 4MOP + L-Glutamate | cytosol | 2.6.1.42, 2.6.1.6, 2.6.1.67 | gvh:HMPREF9231_0841 | -
rxn20619_c: Propionyl-Coa Carboxylase | Propionyl-CoA + ATP + H2CO3 => D-methylmalonyl-CoA + ADP + Phosphate + H+ | cytosol | 6.4.1.3 | gvh:HMPREF9231_0303 or gvh:HMPREF9231_0304 | -

Genes: gvh:HMPREF9231_0841, gvh:HMPREF9231_0303, gvh:HMPREF9231_0304